Lactobacillus sakei strain RI-500 (Tjmoutinho/Lactobacillus): D-Glutamine and D-glutamate metabolism
Organism: Latilactobacillus sakei
3 reactions and 2 genes.
The model file names no subsystems; reactions are grouped by the subsystem or pathway that their identifiers have in BiGG, VMH, KEGG or MetaCyc, so a group may be only a fragment of its pathway.

1. glutamate racemase (rxn00193_c), EC 5.1.1.3
   L-Glutamate ⇌ D-Glutamate  (cytosol)
   Genes: 1599__SBML_DOTBSBML_DOT__peg_._514

2. UDP-N-acetylmuramoyl-L-alanine:D-glutamate ligase(ADP-forming) (rxn02008_c), EC 6.3.2.9
   ATP + D-Glutamate + UDP-N-acetylmuramoyl-L-alanine → ADP + Phosphate + H+ + UDP-N-acetylmuramoyl-L-alanyl-D-glutamate  (cytosol)
   Genes: 1599__SBML_DOTBSBML_DOT__peg_._359

3. UDP-N-acetylmuramate:L-alanine ligase (ADP-forming) (rxn02286_c), EC 6.3.2.8
   ATP + L-Alanine + UDP-MurNAc → ADP + Phosphate + H+ + UDP-N-acetylmuramoyl-L-alanine  (cytosol)